Folate Metabolism in Ruminococcus champanellensis 18P13 JCM 17042 type strain 18P13
Subsystem of EMBL GEMs Ruminococcus champanellensis 18P13 JCM 17042 type strain 18P13, a genome-scale metabolic model of Ruminococcus champanellensis 18P13 JCM 17042 type strain 18P13. It holds 12 reactions and 7 genes.
The model file names no subsystems; reactions are grouped by the subsystem or pathway that their identifiers have in BiGG, VMH, KEGG or MetaCyc, so a group may be only a fragment of its pathway.

reaction | equation | compartment | EC | gene rule | PMID
FOLR2: Folate reductase | NADPH + Folate -> 7,8-Dihydrofolate + NADP+ | cytosol | 1.5.1.3 | RUM_RS00580 [WP_015557295_1] | -
FTHFLi: Formate-tetrahydrofolate ligase | ATP + Formate + 5,6,7,8-Tetrahydrofolate -> 10-Formyltetrahydrofolate + ADP + Phosphate | cytosol | 6.3.4.3 | RUM_RS06410 [WP_015558353_1] | -
MTHFC: Methenyltetrahydrofolate cyclohydrolase | H2O + 5,10-Methenyltetrahydrofolate <-> 10-Formyltetrahydrofolate + H+ | cytosol | 3.5.4.9 | folD [WP_015559056_1] | -
GCALDD: Glycolaldehyde dehydrogenase | Glycolaldehyde + H2O + NAD+ -> Glycolate + 2 H+ + NADH | cytosol | 1.2.1.21 | - | -
HPPK: 2-amino-4-hydroxy-6-hydroxymethyldihydropteridine diphosphokinase | ATP + 2 Amino 4 hydroxy 6 hydroxymethyl 7 8 dihydropteridine -> AMP + H+ + 2 Amino 4 hydroxy 6 hydroxymethyl 7 8 dihydropteridine diphosphate | cytosol | - | folK [WP_015557294_1] | -
FOLD3: Dihydropteroate synthase | 4-Aminobenzoate + 2 Amino 4 hydroxy 6 hydroxymethyl 7 8 dihydropteridine diphosphate -> Dihydropteroate + Diphosphate | cytosol | 2.5.1.15 | - | -
MTHFD: Methylenetetrahydrofolate dehydrogenase (NADP) | 5,10-Methylenetetrahydrofolate + NADP+ <-> 5,10-Methenyltetrahydrofolate + NADPH | cytosol | 1.5.1.5 | folD [WP_015559056_1] | -
THFAT: Tetrahydrofolate aminomethyltransferase | H2O + 5,10-Methenyltetrahydrofolate -> 5-Formyltetrahydrofolate + H+ | cytosol | 2.1.2.10 | glyA [WP_015557217_1] | -
FTHFCL: 5 formethyltetrahydrofolate cyclo ligase | 5-Formyltetrahydrofolate + ATP -> ADP + 5,10-Methenyltetrahydrofolate + Phosphate | cytosol | 6.3.3.2 | WP_054684714.1 | -
MTHFD2i: Methylenetetrahydrofolate dehydrogenase  NAD | 5,10-Methylenetetrahydrofolate + NAD+ -> 5,10-Methenyltetrahydrofolate + NADH | cytosol | 1.5.1.15 | - | -
MTHFR2: 5,10-methylenetetrahydrofolate reductase (NADH) | 2 H+ + 5,10-Methylenetetrahydrofolate + NADH -> 5-Methyltetrahydrofolate + NAD+ | cytosol | 1.5.1.20 | metF [WP_015557777_1] | -
MTHFR2_1: 5,10-methylenetetrahydrofolate reductase (NADH) | H+ + 5,10-Methylenetetrahydrofolate + NADH -> 5-Methyltetrahydrofolate + NAD+ | cytosol | 1.5.1.20 | metF [WP_015557777_1] | -